One subsystem of 2702.173 (emmamglass/Gardnerella_Pangenome), a genome-scale metabolic model of Gardnerella vaginalis: 4 reactions and 4 genes.
The model file names no subsystems; reactions are grouped by the subsystem or pathway that their identifiers have in BiGG, VMH, KEGG or MetaCyc, so a group may be only a fragment of its pathway.
Gene identifiers with a prefix, such as gva:HMPREF0424_1019, appear to be sequence matches in KEGG and can belong to other species.

reaction | equation | compartment | EC | gene rule | PMID
O-Phospho-4-hydroxy-L-threonine phospho-lyase (adding water) | 4-(Phosphonooxy)-threonine + H2O → 4-Hydroxy-L-threonine + Phosphate | cytosol | 4.2.3.1 | gva:HMPREF0424_1019 | -
PYRIDOXINE-4-DEHYDROGENASE-RXN | Pyridoxol + NADP ⇌ Pyridoxal + NADPH + H+ | cytosol | 1.1.1.65 | gva:HMPREF0424_0214 | -
ATP:pyridoxal 5'-phosphotransferase | ATP + Pyridoxal ⇌ ADP + Pyridoxal phosphate + H+ | cytosol | 2.7.1.35 | - | -
R07456 | Pyridoxal phosphate + L-Glutamate → Glyceraldehyde3-phosphate + L-Glutamine + D-Ribulose5-phosphate | cytosol | - | gva:HMPREF0424_1059 or gva:HMPREF0424_1060 | -

Genes: gva:HMPREF0424_1059, gva:HMPREF0424_1060, gva:HMPREF0424_1019, gva:HMPREF0424_0214

Subsystem: Vitamin B6 metabolism